AGORA2 Escherichia coli O157 H7 str EC4042: Galactose metabolism
Organism: Escherichia coli O157 H7 str EC4042
8 reactions and 9 genes.

- Galactitol 1-phosphate + NAD+ <-> H+ + NADH + D-Tagatose 6-phosphate in the cytosol. Galactitol-1-phosphate dehydrogenase (EC 1.1.1.251), encoded by ECH74042_RS19530.
- H2O + Lactose -> D-Galactose + D-glucose in the cytosol. b-galactosidase (EC 3.2.1.23), encoded by ECH74042_RS02210.
- ATP + D-Galactose -> ADP + D-galactopyranose 1-phosphate + H+ in the cytosol. Galactokinase (EC 2.7.1.6), encoded by ECH74042_RS06295.
- D-galactopyranose 1-phosphate + H+ + UTP <-> Diphosphate + UDP-D-galactose(2-) in the cytosol. Galactose-1-Phosphate Uridylyltransferase (EC 2.7.7.10, 2.7.7.64), encoded by ECH74042_RS06290.
- UDPglucose <-> UDP-D-galactose(2-) in the cytosol. UDPglucose 4-Epimerase (EC 5.1.3.2), encoded by ECH74042_RS19915 or ECH74042_RS06285.
- D-galactopyranose 1-phosphate + UDPglucose <-> D-Glucose 1-phosphate + UDP-D-galactose(2-) in the cytosol. UDPglucose-Hexose-1-Phosphate Uridylyltransferase (EC 2.7.7.12), no gene assigned.
- D-Glucose 1-phosphate + H+ + UTP <-> Diphosphate + UDPglucose in the cytosol. UTP-Glucose-1-Phosphate Uridylyltransferase (EC 2.7.7.9), encoded by ECH74042_RS02780 or ECH74042_RS19920.
- D-Tagatose 1,6-biphosphate <-> Dihydroxyacetone phosphate + Glyceraldehyde 3-phosphate in the cytosol. Tagatose-bisphosphate aldolase (EC 4.1.2.40), encoded by ECH74042_RS14015.